One subsystem of AGORA2 Mycobacterium abscessus 6G 0125 R, a genome-scale metabolic model of Mycobacterium abscessus 6G 0125 R, version 2.01: 7 reactions and 6 genes.
Reactions are grouped by the subsystem they have in other AGORA2 strains.

1. Cytidine Deaminase, EC 3.5.4.5
   Cytidine + H2O + H+ -> Ammonium + Uridine  (cytoplasm)
   Genes: HJ83_RS11315
   Rhea 16072; KEGG R01878; MetaNetX MNXR97039

2. Deoxycytidine Deaminase, EC 3.5.4.5
   Deoxycytidine + H2O + H+ -> Deoxyuridine + Ammonium  (cytoplasm)
   Genes: HJ83_RS11315
   Rhea 13436; KEGG R02485; MetaNetX MNXR97207

3. Dihydropyrimidinase (5, 6-Dihydrouracil), EC 3.5.2.2
   5,6-dihydrouracil + H2O -> N-carbamoyl-beta-alaninate + H+  (cytoplasm)
   Genes: HJ83_RS15570
   Rhea 16124; KEGG R02269; MetaNetX MNXR97432

4. Dihydropyrimidinase (Dihydrothymine), EC 3.5.2.2
   5,6-dihydrothymine + H2O -> 3-Ureidoisobutyrate + H+  (cytoplasm)
   Genes: HJ83_RS15570
   MetaNetX MNXR97433

5. DUTP Diphosphatase, EC 3.6.1.-, 3.6.1.23, 3.6.1.9
   dUTP + H2O -> dUMP + H+ + Diphosphate  (cytoplasm)
   Genes: HJ83_RS14635
   Rhea 10251; KEGG R02100; MetaNetX MNXR97822

6. Thymidine Phosphorylase, EC 2.4.2.2, 2.4.2.4
   phosphate + Thymidine <-> 2-Deoxy-D-ribose 1-phosphate + Thymine  (cytoplasm)
   Genes: HJ83_RS11320
   KEGG R01570; MetaNetX MNXR104887

7. P1,P4-Bis(5-nucleosyl)-tetraphosphate nucleotidohydrolase, EC 3.6.1.17
   H2O + P1,P4-Bis(5-uridyl) tetraphosphate; UppppU <-> 2 H+ + UMP + UTP  (cytoplasm)
   Genes: HJ83_RS16355 or HJ83_RS22355
   MetaNetX MNXR73713

Subsystem: Pyrimidine catabolism